One subsystem of 1218108.3 (emmamglass/ProbioticsAndWomensHealth), a genome-scale metabolic model of Empedobacter brevis NBRC 14943 = ATCC 43319: 4 reactions and 1 gene.
The model file names no subsystems; reactions are grouped by the subsystem or pathway that their identifiers have in BiGG, VMH, KEGG or MetaCyc, so a group may be only a fragment of its pathway.
The model names genes by KEGG entries, such as mmed:Mame_02196. These are probably homologs, not this organism's own genes.

1. Glycochenodeoxycholate amidohydrolase, EC 3.5.1.24
   Glycochenodeoxycholate + H2O ⇌ Chenodiol + Glycine  (cytosol)
   Genes: mmed:Mame_02196

2. Glycocholate amidohydrolase, EC 3.5.1.24
   Glycocholate + H2O ⇌ Cholate + Glycine  (cytosol)
   Genes: mmed:Mame_02196

3. Taurocholate amidohydrolase, EC 3.5.1.24
   Taurocholate + H2O ⇌ Taurine + Cholate  (cytosol)
   Genes: mmed:Mame_02196

4. chenodeoxycholoyltaurine amidohydrolase, EC 3.5.1.24, 3.5.1.74
   Taurochenodeoxycholate + H2O ⇌ Taurine + Chenodiol  (cytosol)
   Genes: mmed:Mame_02196

Subsystem: Primary bile acid biosynthesis